Lactobacillus salivarius strain DSM 20492 (Tjmoutinho/Lactobacillus): Naphthalene degradation
Organism: Ligilactobacillus salivarius
7 reactions and 5 genes.
The model file names no subsystems; reactions are grouped by the subsystem or pathway that their identifiers have in BiGG, VMH, KEGG or MetaCyc, so a group may be only a fragment of its pathway.

1. rxn04723 (rxn04723_c), EC 1.2.1.-
   H2O + NAD + 3-Methylsalicylaldehyde ⇌ NADH + 2 H+ + 3-Methylsalicylate  (cytosol)
   Genes: 1624__SBML_DOT;SBML_DOT__peg_._874

2. (2-naphthyl)methanol:NAD+ oxidoreductase (rxn04736_c), EC 1.1.1.1
   NAD + (2-Naphthyl)methanol ⇌ NADH + H+ + 2-Naphthaldehyde  (cytosol)
   Genes: 1624__SBML_DOT;SBML_DOT__peg_._408 or 1624__SBML_DOT;SBML_DOT__peg_._474 or 1624__SBML_DOT;SBML_DOT__peg_._654 or 1624__SBML_DOT;SBML_DOT__peg_._687

3. rxn04737 (rxn04737_c), EC 1.2.1.-
   H2O + NAD + 2-Naphthaldehyde ⇌ NADH + 2 H+ + 2-Naphthoic acid  (cytosol)
   Genes: 1624__SBML_DOT;SBML_DOT__peg_._874

4. salicylaldehyde:NAD+ oxidoreductase (rxn02107_c), EC 1.2.1.-, 1.2.1.65
   H2O + NAD + Salicylaldehyde ⇌ NADH + 2 H+ + SALC  (cytosol)
   Genes: 1624__SBML_DOT;SBML_DOT__peg_._874

5. 1-hydroxymethylnaphthalene:NAD+ oxidoreductase (rxn04726_c), EC 1.1.1.1
   NAD + 1-Naphthalenemethanol ⇌ NADH + H+ + 1-Naphthaldehyde  (cytosol)
   Genes: 1624__SBML_DOT;SBML_DOT__peg_._408 or 1624__SBML_DOT;SBML_DOT__peg_._474 or 1624__SBML_DOT;SBML_DOT__peg_._654 or 1624__SBML_DOT;SBML_DOT__peg_._687

6. rxn04727 (rxn04727_c), EC 1.2.1.-
   H2O + NAD + 1-Naphthaldehyde ⇌ NADH + 2 H+ + 1-Naphthoic acid  (cytosol)
   Genes: 1624__SBML_DOT;SBML_DOT__peg_._874

7. rxn04744 (rxn04744_c), EC 1.2.1.-
   H2O + NAD + 4-Hydroxymethylsalicylaldehyde ⇌ NADH + 2 H+ + 4-Hydroxymethylsalicylate  (cytosol)
   Genes: 1624__SBML_DOT;SBML_DOT__peg_._874

Genes: 1624__SBML_DOT;SBML_DOT__peg_._874, 1624__SBML_DOT;SBML_DOT__peg_._408, 1624__SBML_DOT;SBML_DOT__peg_._474, 1624__SBML_DOT;SBML_DOT__peg_._654, 1624__SBML_DOT;SBML_DOT__peg_._687